BOFsensitivity_HTf1 (jdtibochab/sensitivityAnalysis): Selenoamino acid metabolism
Organism: an organism or community that the file does not name
18 reactions and 18 genes.

- O-Acetyl-L-serine + Selenide ⇌ Acetate + 2 H+ + Selenocysteine in the chloroplast. O3-Acetyl-L-serine acetate-lyase (adding hydrogen sulfide), chloroplast (EC 2.5.1.47), encoded by (augustus_masked_Scaffold_13-abinit-gene-0.17) or (maker_Scaffold_1404-augustus-gene-0.24) or (maker_Scaffold_338-augustus-gene-0.67) or (maker_Scaffold_86-augustus-gene-0.117).
- O-Acetyl-L-homoserine + Selenocysteine → Acetate + Selenocystathionine in the chloroplast. O-Acetylhomoserine succinate-lyase (adding cysteine), chloroplast (EC 2.5.1.48), encoded by maker_Scaffold_1860-snap-gene-0.39.
- H2O + Selenocystathionine → H+ + Ammonium + Pyruvate + Selenohomocysteine in the chloroplast. Selenocystathionine L-homocysteine-lyase (deaminating), chloroplast (EC 4.4.1.8), encoded by maker_Scaffold_875-augustus-gene-0.232.
- H+ + O-Phospho-L-homoserine + Selenocysteine → Phosphate + Selenocystathionine in the chloroplast. O-Phosphorylhomoserine succinate-lyase (adding cysteine), chloroplast (EC 2.5.1.48), encoded by maker_Scaffold_1860-snap-gene-0.39.
- Selenocysteine + O-Succinyl-L-homoserine → Selenocystathionine + Succinate in the chloroplast. O-Succinyl-L-homoserine succinate-lyase (adding cysteine), chloroplast (EC 2.5.1.48), encoded by maker_Scaffold_1860-snap-gene-0.39.
- H2O + Se-Adenosylselenohomocysteine ⇌ Adenosine + H+ + Selenohomocysteine in the cytoplasm. Se-Adenosylselenohomocysteine hydrolase (EC 3.3.1.1), encoded by maker_Scaffold_1239-augustus-gene-0.42.
- 6 Reduced ferredoxin + 6 H+ + Selenite → 6 Oxidized ferredoxin + 3 H2O + Selenide in the cytoplasm. Selenite:ferredoxin oxidoreductase, cytosol (EC 1.8.7.1), encoded by (maker_Scaffold_261-augustus-gene-0.39 and augustus_masked_Scaffold_10-abinit-gene-0.1) or (maker_Scaffold_261-augustus-gene-0.39 and maker_Scaffold_1065-augustus-gene-0.34).
- O-Acetyl-L-serine + Selenide ⇌ Acetate + 2 H+ + Selenocysteine in the cytoplasm. O3-Acetyl-L-serine acetate-lyase (adding hydrogen sulfide), cytosol (EC 2.5.1.47), encoded by (maker_Scaffold_732-augustus-gene-0.46) or (augustus_masked_Scaffold_13-abinit-gene-0.17) or (maker_Scaffold_1404-augustus-gene-0.24) or (maker_Scaffold_338-augustus-gene-0.67) or (maker_Scaffold_86-augustus-gene-0.117).
- O-Acetyl-L-homoserine + Selenocysteine → Acetate + Selenocystathionine in the cytoplasm. O-Acetylhomoserine succinate-lyase (adding cysteine), cytosol (EC 2.5.1.48), encoded by maker_Scaffold_1860-snap-gene-0.39.
- H2O + Selenocystathionine → H+ + Ammonium + Pyruvate + Selenohomocysteine in the cytoplasm. Selenocystathionine L-homocysteine-lyase (deaminating), cytosol (EC 4.4.1.8), encoded by maker_Scaffold_875-augustus-gene-0.232.
- H+ + O-Phospho-L-homoserine + Selenocysteine → Phosphate + Selenocystathionine in the cytoplasm. O-Phosphorylhomoserine succinate-lyase (adding cysteine), cytosol (EC 2.5.1.48), encoded by maker_Scaffold_1860-snap-gene-0.39.
- H+ + Pyridoxine phosphate + Selenocysteine → L-Alanine + Pyridoxal phosphate + Selenide in the cytoplasm. Selenocysteine reductase (EC 4.4.1.16), encoded by maker_Scaffold_116-augustus-gene-0.86.
- Selenocysteine + O-Succinyl-L-homoserine → Selenocystathionine + Succinate in the cytoplasm. O-Succinyl-L-homoserine succinate-lyase (adding cysteine), cytosol (EC 2.5.1.48), encoded by maker_Scaffold_1860-snap-gene-0.39.
- 6 Reduced ferredoxin + 6 H+ + Selenite → 6 Oxidized ferredoxin + 3 H2O + Selenide in the mitochondria. Selenite:ferredoxin oxidoreductase, mitochondria (EC 1.8.7.1), encoded by maker_Scaffold_261-augustus-gene-0.39 and augustus_masked_Scaffold_47-abinit-gene-0.6.
- O-Acetyl-L-serine + Selenide ⇌ Acetate + 2 H+ + Selenocysteine in the mitochondria. O3-Acetyl-L-serine acetate-lyase (adding hydrogen sulfide), mitochondria (EC 2.5.1.47), encoded by (augustus_masked_Scaffold_13-abinit-gene-0.17) or (maker_Scaffold_1404-augustus-gene-0.24) or (maker_Scaffold_338-augustus-gene-0.67) or (maker_Scaffold_86-augustus-gene-0.117).
- ATP + H2O + Selenide → AMP + 2 H+ + Phosphate + Selenophosphate in the mitochondria. selenide, water dikinase (EC 2.7.9.3), encoded by (snap_masked_Scaffold_1272-abinit-gene-0.3) or (maker_Scaffold_1272-snap-gene-0.4). Subcellular localization prediction methods determined that the reaction most likely takes place in the Mitochondria. High gene homology with C. variabilis was determined. Reaction from C. reinhardtii.
- Selenophosphate + L-Seryl-tRNA(Sec) → Phosphate + L-Selenocysteinyl-tRNA(Sec) in the mitochondria. Selenocysteine synthase (EC 2.9.1.1), encoded by maker_Scaffold_393-snap-gene-0.68. Subcellular localization prediction methods determined that the reaction most likely takes place in the Mitochondria. High gene homology with C. variabilis was determined. Reaction from C. reinhardtii.
- ATP + L-Serine + tRNA(Sec) → AMP + H+ + Diphosphate + L-Seryl-tRNA(Sec) in the mitochondria. selenocysteine---tRNA ligase (EC 6.1.1.11), encoded by (maker_Scaffold_792-snap-gene-0.34) or (maker_Scaffold_238-augustus-gene-0.41).

Genes: maker_Scaffold_1860-snap-gene-0.39, maker_Scaffold_732-augustus-gene-0.46, augustus_masked_Scaffold_13-abinit-gene-0.17, maker_Scaffold_1404-augustus-gene-0.24, maker_Scaffold_338-augustus-gene-0.67, maker_Scaffold_86-augustus-gene-0.117, maker_Scaffold_1239-augustus-gene-0.42, maker_Scaffold_116-augustus-gene-0.86, maker_Scaffold_875-augustus-gene-0.232, maker_Scaffold_261-augustus-gene-0.39, augustus_masked_Scaffold_10-abinit-gene-0.1, maker_Scaffold_1065-augustus-gene-0.34, augustus_masked_Scaffold_47-abinit-gene-0.6, maker_Scaffold_792-snap-gene-0.34, maker_Scaffold_238-augustus-gene-0.41, maker_Scaffold_393-snap-gene-0.68, snap_masked_Scaffold_1272-abinit-gene-0.3, maker_Scaffold_1272-snap-gene-0.4